Path2Models BMID000000140361: Styrene degradation
Organism: Leptospira interrogans serogroup Icterohaemorrhagiae serovar copenhageni (strain Fiocruz L1-130)
3 reactions and 2 genes.
The model assigns no subsystems; reactions are grouped by the KEGG pathway of their KEGG reaction, so a group may be only a fragment of its pathway. Arrows are two-way because the pipeline did not curate directions.

1. 2-phenylacetamide amidohydrolase, EC 3.5.1.4
   H(+) + H2O + 2-phenylacetamide <-> H(+) + NH4(+) + phenylacetate  (intracellular)
   Genes: LIC_RS12225 [LIC12392]
   KEGG R02540

2. R05551, EC 3.5.1.4, 3.5.1.49
   H2O + acrylamide <-> acrylate + NH4(+)  (intracellular)
   Genes: LIC_RS12225 [LIC12392]
   KEGG R05551

3. 4-fumarylacetoacetate fumarylhydrolase, EC 3.7.1.2
   H2O + 4-fumarylacetoacetate(2-) <-> H(+) + acetoacetate + fumarate(2-)  (intracellular)
   Genes: MetaCyc_GHQI_2588_MONOMER
   KEGG R01364

Genes: LIC_RS12225, MetaCyc_GHQI_2588_MONOMER